One subsystem of Lactobacillus plantarum strain 8 RA-3 (Tjmoutinho/Lactobacillus), a genome-scale metabolic model of Lactiplantibacillus plantarum: 9 reactions and 11 genes.
The model file names no subsystems; reactions are grouped by the subsystem or pathway that their identifiers have in BiGG, VMH, KEGG or MetaCyc, so a group may be only a fragment of its pathway.

1. D-sorbitol-6-phosphate:NAD 2-oxidoreductase, EC 1.1.1.140
   NAD + Sorbitol 6-phosphate <-> NADH + H+ + D-fructose-6-phosphate  (cytosol)
   Genes: 1590_._172_._peg_._847 or 1590_._172_._peg_._847

2. ATP:6-deoxy-L-galactose 1-phosphotransferase, EC 2.7.1.52
   ATP + L-Fucose <-> ADP + H+ + L-Fucose 1-phosphate  (cytosol)
   Genes: 1590_._172_._peg_._1796

3. ATP:D-fructose 1-phosphotransferase, EC 2.7.1.3
   ATP + D-Fructose <-> ADP + H+ + D-fructose-1-phosphate  (cytosol)
   Genes: 1590_._172_._peg_._206

4. ATP:D-fructose-1-phosphate 6-phosphotransferase, EC 2.7.1.56
   ATP + D-fructose-1-phosphate <-> ADP + H+ + D-fructose-1,6-bisphosphate  (cytosol)
   Genes: 1590_._172_._peg_._1796 or 1590_._172_._peg_._2691

5. D-Fructose 1-phosphate D-glyceraldehyde-3-phosphate-lyase, EC 4.1.2.13
   D-fructose-1-phosphate <-> Glycerone-phosphate + D-Glyceraldehyde  (cytosol)
   Genes: 1590_._172_._peg_._677

6. L-Rhamnulose-1-phosphate lactaldehyde-lyase, EC 4.1.2.19
   L-Rhamnulose 1-phosphate <-> Glycerone-phosphate + L-Lactaldehyde  (cytosol)
   Genes: 1590_._172_._peg_._2600 or (1590_._172_._peg_._2627 or 1590_._172_._peg_._3063)

7. ATP:D-glyceraldehyde 3-phosphotransferase, EC 2.7.1.28
   ATP + D-Glyceraldehyde <-> ADP + H+ + Glyceraldehyde3-phosphate  (cytosol)
   Genes: 1590_._172_._peg_._2207

8. L-Rhamnose ketol-isomerase, EC 5.3.1.14
   L-Rhamnose <-> L-Rhamnulose  (cytosol)
   Genes: 1590_._172_._peg_._2599 or 1590_._172_._peg_._2599

9. ATP:L-rhamnulose 1-phosphotransferase, EC 2.7.1.5
   ATP + L-Rhamnulose <-> ADP + H+ + L-Rhamnulose 1-phosphate  (cytosol)
   Genes: 1590_._172_._peg_._2597

Subsystem: Fructose and mannose metabolism